Phenylalanine metabolism in Rickettsia rickettsii str. Colombia
Subsystem of Path2Models BMID000000140691, a genome-scale metabolic model of Rickettsia rickettsii str. Colombia. It holds 4 reactions and 1 gene.
The model assigns no subsystems; reactions are grouped by the KEGG pathway of their KEGG reaction, so a group may be only a fragment of its pathway. Arrows are two-way because the pipeline did not curate directions.

- 2-oxoglutarate + L-phenylalanine ⇌ keto-phenylpyruvate + L-glutamate in the intracellular. L-Phenylalanine:2-oxoglutarate aminotransferase (EC 2.6.1.1, 2.6.1.24, 2.6.1.42, 2.6.1.5, 2.6.1.57, 2.6.1.58, 2.6.1.60, 2.6.1.7, 2.6.1.9), encoded by RPL_00690.
- H2O + NAD(+) + L-phenylalanine ⇌ H(+) + NADH(2-) + NH4(+) + keto-phenylpyruvate in the intracellular. L-phenylalanine:NAD+ oxidoreductase (deaminating) (EC 1.4.1.20, 1.4.1.9), encoded by RPL_00690.
- H2O + dioxygen + L-phenylalanine ⇌ NH4(+) + keto-phenylpyruvate + hydrogen peroxide in the intracellular. L-Phenylalanine:oxygen oxidoreductase (deaminating) (EC 1.4.3.2), encoded by RPL_00690.
- pyruvate + L-phenylalanine ⇌ keto-phenylpyruvate + L-alanine zwitterion in the intracellular. L-phenylalanine:pyruvate aminotransferase (EC 2.6.1.58), encoded by RPL_00690.